Pathway: Biosynthesis of secondary metabolites - Telopea speciosissima (New South Wales waratah) (part 2 of 6)
KEGG pathway tss01110
Organism: Telopea speciosissima (New South Wales waratah) (Eukaryotes > Plants > Eudicots > Protea family)
Projected from a reference pathway through KEGG orthologs, so not all of it need apply to this organism.

## Phylloquinone biosynthesis, chorismate (+ phytyl-PP) => phylloquinol (module M00932, complete in this genome)
(4) (1R,6R)-6-Hydroxy-2-succinylcyclohexa-2,4-diene-1-carboxylate <=> 2-Succinylbenzoate. 2-Succinylbenzoate + H2O <=> (1R,6R)-6-Hydroxy-2-succinylcyclohexa-2,4-diene-1-carboxylate (R04031, EC 4.2.1.113). Catalysed by isochorismate synthase / 2-succinyl-5-enolpyruvyl-6-hydroxy-3-cyclohexene-1-carboxylate synthase / 2-succinyl-6-hydroxy-2,4-cyclohexadiene-1-carboxylate synthase / o-succinylbenzoate synthase: 122664179.
(5) 2-Succinylbenzoate <=> 2-Succinylbenzoyl-CoA. ATP + 2-Succinylbenzoate + CoA <=> AMP + Diphosphate + 2-Succinylbenzoyl-CoA (R04030, EC 6.2.1.26). Catalysed by o-succinylbenzoate---CoA ligase: 122651762.
(6) 2-Succinylbenzoyl-CoA <=> 1,4-Dihydroxy-2-naphthoyl-CoA. 2-Succinylbenzoyl-CoA <=> 1,4-Dihydroxy-2-naphthoyl-CoA + H2O (R07263, EC 4.1.3.36). Catalysed by naphthoate synthase: 122652105.
(7) 1,4-Dihydroxy-2-naphthoyl-CoA <=> 1,4-Dihydroxy-2-naphthoate. 1,4-Dihydroxy-2-naphthoyl-CoA + H2O <=> 1,4-Dihydroxy-2-naphthoate + CoA (R07262, EC 3.1.2.28). Catalysed by 1,4-dihydroxy-2-naphthoyl-CoA hydrolase: 122654283, 122658875, 122668669, 122671771.
(8) 1,4-Dihydroxy-2-naphthoate => 2-Carboxy-1,4-naphthoquinone. Reaction R12254. No gene is listed for this step.
(9) 2-Carboxy-1,4-naphthoquinone + Phytyl diphosphate <=> 2-Phytyl-1,4-naphthoquinone. Phytyl diphosphate + 2-Carboxy-1,4-naphthoquinone <=> 2-Phytyl-1,4-naphthoquinone + Diphosphate + CO2 (R12255, EC 2.5.1.130). Catalysed by 2-carboxy-1,4-naphthoquinone phytyltransferase: 122650365.
(10) 2-Phytyl-1,4-naphthoquinone <=> Demethylphylloquinol. 2-Phytyl-1,4-naphthoquinone + NADPH + H+ <=> Demethylphylloquinol + NADP+ (R11061, EC 1.6.5.12). Catalysed by demethylphylloquinone reductase: 122666642, 122668851.
(11) Demethylphylloquinol <=> Phylloquinol. Demethylphylloquinol + S-Adenosyl-L-methionine <=> Phylloquinol + S-Adenosyl-L-homocysteine (R04994, EC 2.1.1.329). Catalysed by demethylphylloquinol methyltransferase: 122655970, 122670900.

## Riboflavin biosynthesis, plants and bacteria, GTP => riboflavin/FMN/FAD (module M00125, complete in this genome)
(1) GTP <=> 2,5-Diamino-6-(5-phospho-D-ribosylamino)pyrimidin-4(3H)-one. GTP + 4 H2O <=> Formate + 2,5-Diamino-6-(5-phospho-D-ribosylamino)pyrimidin-4(3H)-one + 2 Orthophosphate (R00425, EC 3.5.4.25). Catalysed by 3,4-dihydroxy 2-butanone 4-phosphate synthase / GTP cyclohydrolase II: 122648910, 122658003, 122668136.
(2) 2,5-Diamino-6-(5-phospho-D-ribosylamino)pyrimidin-4(3H)-one <=> 5-Amino-6-(5'-phosphoribosylamino)uracil. 2,5-Diamino-6-(5-phospho-D-ribosylamino)pyrimidin-4(3H)-one + H2O <=> 5-Amino-6-(5'-phosphoribosylamino)uracil + Ammonia (R03459, EC 3.5.4.26). Catalysed by diaminohydroxyphosphoribosylaminopyrimidine deaminase / 5-amino-6-(5-phosphoribosylamino)uracil reductase: 122639768, 122652086.
(3) 5-Amino-6-(5'-phosphoribosylamino)uracil <=> 5-Amino-6-(5'-phospho-D-ribitylamino)uracil. 5-Amino-6-(5'-phospho-D-ribitylamino)uracil + NADP+ <=> 5-Amino-6-(5'-phosphoribosylamino)uracil + NADPH + H+ (R03458, EC 1.1.1.193). Catalysed by diaminohydroxyphosphoribosylaminopyrimidine deaminase / 5-amino-6-(5-phosphoribosylamino)uracil reductase: 122639768, 122652086.
(4) 5-Amino-6-(5'-phospho-D-ribitylamino)uracil <=> 5-Amino-6-(1-D-ribitylamino)uracil. 5-Amino-6-(5'-phospho-D-ribitylamino)uracil + H2O <=> 5-Amino-6-(1-D-ribitylamino)uracil + Orthophosphate (R07280, EC 3.1.3.104). Catalysed by FMN hydrolase / 5-amino-6-(5-phospho-D-ribitylamino)uracil phosphatase: 122666647; 5-amino-6-(5-phospho-D-ribitylamino)uracil phosphatase: 122643589, 122664955.
(5) New starting compound: D-Ribulose 5-phosphate <=> L-3,4-Dihydroxybutan-2-one 4-phosphate. D-Ribulose 5-phosphate <=> L-3,4-Dihydroxybutan-2-one 4-phosphate + Formate (R07281, EC 4.1.99.12). Catalysed by 3,4-dihydroxy 2-butanone 4-phosphate synthase / GTP cyclohydrolase II: 122648910, 122658003, 122668136.
(6) 5-Amino-6-(1-D-ribitylamino)uracil + L-3,4-Dihydroxybutan-2-one 4-phosphate <=> 6,7-Dimethyl-8-(D-ribityl)lumazine. 5-Amino-6-(1-D-ribitylamino)uracil + L-3,4-Dihydroxybutan-2-one 4-phosphate <=> 6,7-Dimethyl-8-(D-ribityl)lumazine + 2 H2O + Orthophosphate (R04457, EC 2.5.1.78). Catalysed by 6,7-dimethyl-8-ribityllumazine synthase: 122662579.
(7) 6,7-Dimethyl-8-(D-ribityl)lumazine <=> Riboflavin. 2 6,7-Dimethyl-8-(D-ribityl)lumazine <=> Riboflavin + 5-Amino-6-(1-D-ribitylamino)uracil (R00066, EC 2.5.1.9). Catalysed by riboflavin synthase: 122640060.
(8) Riboflavin <=> FMN. ATP + Riboflavin <=> ADP + FMN (R00549, EC 2.7.1.26). Catalysed by riboflavin kinase / FMN hydrolase: 122641048, 122658722.
(9) FMN <=> FAD. ATP + FMN <=> Diphosphate + FAD (R00161, EC 2.7.7.2). Catalysed by FAD synthetase: 122669907.

## C5 isoprenoid biosynthesis, non-mevalonate pathway (module M00096, complete in this genome)
(1) D-Glyceraldehyde 3-phosphate + Pyruvate <=> 1-Deoxy-D-xylulose 5-phosphate. Pyruvate + D-Glyceraldehyde 3-phosphate <=> 1-Deoxy-D-xylulose 5-phosphate + CO2 (R05636, EC 2.2.1.7). Catalysed by 1-deoxy-D-xylulose-5-phosphate synthase: 122651844, 122657364, 122657365, 122657738, 122658183, 122658317, 122658318, 122660419, 122669113.
(2) 1-Deoxy-D-xylulose 5-phosphate <=> 2-C-Methyl-D-erythritol 4-phosphate. 2-C-Methyl-D-erythritol 4-phosphate + NADP+ <=> 1-Deoxy-D-xylulose 5-phosphate + NADPH + H+ (R05688, EC 1.1.1.267). Catalysed by 1-deoxy-D-xylulose-5-phosphate reductoisomerase: 122655592, 122671634.
(3) 2-C-Methyl-D-erythritol 4-phosphate <=> 4-(Cytidine 5'-diphospho)-2-C-methyl-D-erythritol. 2-C-Methyl-D-erythritol 4-phosphate + CTP <=> 4-(Cytidine 5'-diphospho)-2-C-methyl-D-erythritol + Diphosphate (R05633, EC 2.7.7.60). Catalysed by 2-C-methyl-D-erythritol 4-phosphate cytidylyltransferase: 122669679.
(4) 4-(Cytidine 5'-diphospho)-2-C-methyl-D-erythritol <=> 2-Phospho-4-(cytidine 5'-diphospho)-2-C-methyl-D-erythritol. 4-(Cytidine 5'-diphospho)-2-C-methyl-D-erythritol + ATP <=> 2-Phospho-4-(cytidine 5'-diphospho)-2-C-methyl-D-erythritol + ADP (R05634, EC 2.7.1.148). Catalysed by 4-diphosphocytidyl-2-C-methyl-D-erythritol kinase: 122643120.
(5) 2-Phospho-4-(cytidine 5'-diphospho)-2-C-methyl-D-erythritol <=> 2-C-Methyl-D-erythritol 2,4-cyclodiphosphate. 2-Phospho-4-(cytidine 5'-diphospho)-2-C-methyl-D-erythritol <=> 2-C-Methyl-D-erythritol 2,4-cyclodiphosphate + CMP (R05637, EC 4.6.1.12). Catalysed by 2-C-methyl-D-erythritol 2,4-cyclodiphosphate synthase: 122646412, 122662870, 122665639.
(6) 2-C-Methyl-D-erythritol 2,4-cyclodiphosphate <=> 1-Hydroxy-2-methyl-2-butenyl 4-diphosphate. 2-C-Methyl-D-erythritol 2,4-cyclodiphosphate + 2 Reduced ferredoxin <=> 1-Hydroxy-2-methyl-2-butenyl 4-diphosphate + H2O + 2 Oxidized ferredoxin (R08689, EC 1.17.7.1). Catalysed by (E)-4-hydroxy-3-methylbut-2-enyl-diphosphate synthase: 122651337. Alternatively: 1-Hydroxy-2-methyl-2-butenyl 4-diphosphate + H2O + Oxidized flavodoxin <=> 2-C-Methyl-D-erythritol 2,4-cyclodiphosphate + Reduced flavodoxin (R10859, EC 1.17.7.3). Catalysed by (E)-4-hydroxy-3-methylbut-2-enyl-diphosphate synthase: 122651337.
(7) 1-Hydroxy-2-methyl-2-butenyl 4-diphosphate <=> Isopentenyl diphosphate. 1-Hydroxy-2-methyl-2-butenyl 4-diphosphate + 2 Reduced ferredoxin + 2 H+ <=> Isopentenyl diphosphate + 2 Oxidized ferredoxin + H2O (R05884, EC 1.17.7.4). Catalysed by 4-hydroxy-3-methylbut-2-en-1-yl diphosphate reductase: 122659726, 122661104.
(8) Isopentenyl diphosphate <=> Dimethylallyl diphosphate (R01123, EC 5.3.3.2). Catalysed by isopentenyl-diphosphate Delta-isomerase: 122663355, 122669965.

## Lysine biosynthesis, DAP aminotransferase pathway, aspartate => lysine (module M00527, complete in this genome)
(1) L-Aspartate <=> 4-Phospho-L-aspartate. ATP + L-Aspartate <=> ADP + 4-Phospho-L-aspartate (R00480, EC 2.7.2.4). Catalysed by aspartate kinase: 122656359, 122672862; bifunctional aspartokinase / homoserine dehydrogenase 1: 122661324.
(2) 4-Phospho-L-aspartate <=> L-Aspartate 4-semialdehyde. L-Aspartate 4-semialdehyde + Orthophosphate + NADP+ <=> 4-Phospho-L-aspartate + NADPH + H+ (R02291, EC 1.2.1.11). Catalysed by aspartate-semialdehyde dehydrogenase: 122652490.
(3) L-Aspartate 4-semialdehyde <=> (2S,4S)-4-Hydroxy-2,3,4,5-tetrahydrodipicolinate. L-Aspartate 4-semialdehyde + Pyruvate <=> (2S,4S)-4-Hydroxy-2,3,4,5-tetrahydrodipicolinate + H2O (R10147, EC 4.3.3.7). Catalysed by 4-hydroxy-tetrahydrodipicolinate synthase: 122646707, 122655613, 122659268, 122660281, 122660290, 122661472, 122669687.
(4) (2S,4S)-4-Hydroxy-2,3,4,5-tetrahydrodipicolinate <=> 2,3,4,5-Tetrahydrodipicolinate. 2,3,4,5-Tetrahydrodipicolinate + NAD+ + H2O <=> (2S,4S)-4-Hydroxy-2,3,4,5-tetrahydrodipicolinate + NADH + H+ (R04198, EC 1.17.1.8). Catalysed by 4-hydroxy-tetrahydrodipicolinate reductase: 122646521, 122663583. Alternatively: 2,3,4,5-Tetrahydrodipicolinate + NADP+ + H2O <=> (2S,4S)-4-Hydroxy-2,3,4,5-tetrahydrodipicolinate + NADPH + H+ (R04199, EC 1.17.1.8). Catalysed by 4-hydroxy-tetrahydrodipicolinate reductase: 122646521, 122663583.
(5) 2,3,4,5-Tetrahydrodipicolinate <=> LL-2,6-Diaminoheptanedioate. LL-2,6-Diaminoheptanedioate + 2-Oxoglutarate <=> 2,3,4,5-Tetrahydrodipicolinate + L-Glutamate + H2O (R07613, EC 2.6.1.83). Catalysed by LL-diaminopimelate aminotransferase: 122639780, 122648657, 122667388, 122668076.
(6) LL-2,6-Diaminoheptanedioate <=> meso-2,6-Diaminoheptanedioate (R02735, EC 5.1.1.7). Catalysed by diaminopimelate epimerase: 122645864.
(7) meso-2,6-Diaminoheptanedioate <=> L-Lysine. meso-2,6-Diaminoheptanedioate <=> L-Lysine + CO2 (R00451, EC 4.1.1.20). Catalysed by diaminopimelate decarboxylase: 122658702, 122661797.

## Ascorbate biosynthesis, plants, fructose-6P => ascorbate (module M00114, complete in this genome)
(1) D-Fructose 6-phosphate <=> D-Mannose 6-phosphate. D-Mannose 6-phosphate <=> D-Fructose 6-phosphate (R00772, EC 5.3.1.8). Catalysed by mannose-6-phosphate isomerase: 122645589, 122645590, 122656583, 122666314.
(2) D-Mannose 6-phosphate <=> D-Mannose 1-phosphate (R01818, EC 5.4.2.8). Catalysed by phosphomannomutase: 122663663, 122666779.
(3) D-Mannose 1-phosphate <=> GDP-mannose. GTP + D-Mannose 1-phosphate <=> Diphosphate + GDP-mannose (R00885, EC 2.7.7.13). Catalysed by mannose-1-phosphate guanylyltransferase: 122643138, 122645921, 122653257, 122654371, 122670712.
(4) GDP-mannose <=> GDP-L-galactose (R00889, EC 5.1.3.18). Catalysed by GDP-D-mannose 3', 5'-epimerase: 122643955, 122661601.
(5) GDP-L-galactose <=> beta-L-Galactose 1-phosphate. GDP-L-galactose + D-Mannose 1-phosphate <=> beta-L-Galactose 1-phosphate + GDP-mannose (R07678, EC 2.7.7.69). Catalysed by GDP-L-galactose phosphorylase: 122644116, 122651519, 122652848.
(6) beta-L-Galactose 1-phosphate <=> L-Galactose. beta-L-Galactose 1-phosphate + H2O <=> L-Galactose + Orthophosphate (R07674, EC 3.1.3.93). Catalysed by inositol-phosphate phosphatase / L-galactose 1-phosphate phosphatase: 122639821, 122643662; inositol-phosphate phosphatase / L-galactose 1-phosphate phosphatase / histidinol-phosphatase: 122657434, 122661423.
(7) L-Galactose <=> L-Galactono-1,4-lactone. L-Galactose + NAD+ <=> L-Galactono-1,4-lactone + NADH + H+ (R07675, EC 1.1.1.316). Catalysed by L-galactose dehydrogenase: 122658162.
(8) L-Galactono-1,4-lactone <=> Ascorbate. L-Galactono-1,4-lactone + 2 Ferricytochrome c <=> Ascorbate + 2 Ferrocytochrome c + 2 H+ (R00640, EC 1.3.2.3). Catalysed by L-galactono-1,4-lactone dehydrogenase: 122649967, 122650837, 122651937.

## Gibberellin A12 biosynthesis, plants, GAPP => GA12 (module M00927, complete in this genome)
(1) Geranylgeranyl diphosphate <=> ent-Copalyl diphosphate (R02068, EC 5.5.1.13). Catalysed by ent-copalyl diphosphate synthase: 122643769, 122648925, 122668330.
(2) ent-Copalyl diphosphate <=> ent-Kaurene. ent-Copalyl diphosphate <=> ent-Kaurene + Diphosphate (R05092, EC 4.2.3.19). Catalysed by ent-kaurene synthase: 122651279.
(3) ent-Kaurene <=> Kaur-16-en-18-ol. ent-Kaurene + [Reduced NADPH---hemoprotein reductase] + Oxygen <=> Kaur-16-en-18-ol + [Oxidized NADPH---hemoprotein reductase] + H2O (R06291, EC 1.14.14.86). Catalysed by ent-kaurene oxidase: 122662774.
(4) Kaur-16-en-18-ol <=> Kaur-16-en-18-al. Kaur-16-en-18-ol + [Reduced NADPH---hemoprotein reductase] + Oxygen <=> Kaur-16-en-18-al + [Oxidized NADPH---hemoprotein reductase] + 2 H2O (R06292, EC 1.14.14.86). Catalysed by ent-kaurene oxidase: 122662774.
(5) Kaur-16-en-18-al <=> Kaur-16-en-18-oic acid. Kaur-16-en-18-al + [Reduced NADPH---hemoprotein reductase] + Oxygen <=> Kaur-16-en-18-oic acid + [Oxidized NADPH---hemoprotein reductase] + H2O (R06293, EC 1.14.14.86). Catalysed by ent-kaurene oxidase: 122662774.
(6) Kaur-16-en-18-oic acid <=> ent-7alpha-Hydroxykaur-16-en-19-oic acid. Kaur-16-en-18-oic acid + [Reduced NADPH---hemoprotein reductase] + Oxygen <=> ent-7alpha-Hydroxykaur-16-en-19-oic acid + [Oxidized NADPH---hemoprotein reductase] + H2O (R06294, EC 1.14.14.107). Catalysed by ent-kaurenoic acid monooxygenase: 122645731, 122663933.
(7) ent-7alpha-Hydroxykaur-16-en-19-oic acid <=> Gibberellin A12 aldehyde. ent-7alpha-Hydroxykaur-16-en-19-oic acid + [Reduced NADPH---hemoprotein reductase] + Oxygen <=> Gibberellin A12 aldehyde + [Oxidized NADPH---hemoprotein reductase] + 2 H2O (R06295, EC 1.14.14.107). Catalysed by ent-kaurenoic acid monooxygenase: 122645731, 122663933.
(8) Gibberellin A12 aldehyde <=> Gibberellin A12. Gibberellin A12 aldehyde + [Reduced NADPH---hemoprotein reductase] + Oxygen <=> Gibberellin A12 + [Oxidized NADPH---hemoprotein reductase] + H2O (R06297, EC 1.14.14.107). Catalysed by ent-kaurenoic acid monooxygenase: 122645731, 122663933.

## Gibberellin A4/A1 biosynthesis, plants, GA12/GA53 => GA4/GA1 (module M00928, complete in this genome)
(1) Gibberellin A12 <=> Gibberellin A15 open lactone. Gibberellin A12 + 2-Oxoglutarate + Oxygen <=> Gibberellin A15 open lactone + Succinate + CO2 (R06322, EC 1.14.11.12). Catalysed by gibberellin-44 dioxygenase: 122645223, 122646225, 122646228, 122660955, 122664449, 122669467.
(2) Gibberellin A15 open lactone <=> Gibberellin A24. Gibberellin A15 open lactone + 2-Oxoglutarate + Oxygen <=> Gibberellin A24 + Succinate + CO2 + H2O (R06323, EC 1.14.11.12). Catalysed by gibberellin-44 dioxygenase: 122645223, 122646225, 122646228, 122660955, 122664449, 122669467.
(3) Gibberellin A24 <=> Gibberellin A9. Gibberellin A24 <=> Gibberellin A9 + CO2 (R06326, EC 1.14.11.12). Catalysed by gibberellin-44 dioxygenase: 122645223, 122646225, 122646228, 122660955, 122664449, 122669467.
(4) Gibberellin A9 <=> Gibberellin A4. Gibberellin A9 + 2-Oxoglutarate + Oxygen <=> Gibberellin A4 + Succinate + CO2 (R06336, EC 1.14.11.15). Catalysed by gibberellin 3beta-dioxygenase: 122649793, 122652546, 122670727, 122672805.
(5) New starting compound: Gibberellin A53 <=> Gibberellin A44 diacid. Gibberellin A53 + 2-Oxoglutarate + Oxygen <=> Gibberellin A44 diacid + Succinate + CO2 (R05097, EC 1.14.11.12). Catalysed by gibberellin-44 dioxygenase: 122645223, 122646225, 122646228, 122660955, 122664449, 122669467.
(6) Gibberellin A44 diacid <=> Gibberellin A19. Gibberellin A44 diacid + 2-Oxoglutarate + Oxygen <=> Gibberellin A19 + Succinate + CO2 + H2O (R03806, EC 1.14.11.12). Catalysed by gibberellin-44 dioxygenase: 122645223, 122646225, 122646228, 122660955, 122664449, 122669467.
(7) Gibberellin A19 <=> Gibberellin A20. Gibberellin A19 + 2 2-Oxoglutarate + 2 Oxygen <=> Gibberellin A20 + 3 CO2 + 2 Succinate + H2O (R03807, EC 1.14.11.12). Catalysed by gibberellin-44 dioxygenase: 122645223, 122646225, 122646228, 122660955, 122664449, 122669467.
(8) Gibberellin A20 <=> Gibberellin A1. Gibberellin A20 + 2-Oxoglutarate + Oxygen <=> Gibberellin A1 + Succinate + CO2 (R03009, EC 1.14.11.15). Catalysed by gibberellin 3beta-dioxygenase: 122649793, 122652546, 122670727, 122672805.

## Shikimate pathway, phosphoenolpyruvate + erythrose-4P => chorismate (module M00022, complete in this genome)
(1) Phosphoenolpyruvate + D-Erythrose 4-phosphate <=> 2-Dehydro-3-deoxy-D-arabino-heptonate 7-phosphate. Phosphoenolpyruvate + D-Erythrose 4-phosphate + H2O <=> 2-Dehydro-3-deoxy-D-arabino-heptonate 7-phosphate + Orthophosphate (R01826, EC 2.5.1.54). Catalysed by 3-deoxy-7-phosphoheptulonate synthase: 122648982, 122662198, 122664305, 122667678.
(2) 2-Dehydro-3-deoxy-D-arabino-heptonate 7-phosphate <=> 3-Dehydroquinate. 2-Dehydro-3-deoxy-D-arabino-heptonate 7-phosphate <=> 3-Dehydroquinate + Orthophosphate (R03083, EC 4.2.3.4). Catalysed by 3-dehydroquinate synthase: 122658415, 122661525.
(3) 3-Dehydroquinate <=> 3-Dehydroshikimate. 3-Dehydroquinate <=> 3-Dehydroshikimate + H2O (R03084, EC 4.2.1.10). Catalysed by 3-dehydroquinate dehydratase / shikimate dehydrogenase: 122658370, 122658372, 122668115, 122669743.
(4) 3-Dehydroshikimate <=> Shikimate. Shikimate + NADP+ <=> 3-Dehydroshikimate + NADPH + H+ (R02413, EC 1.1.1.25). Catalysed by 3-dehydroquinate dehydratase / shikimate dehydrogenase: 122658370, 122658372, 122668115, 122669743.
(5) Shikimate <=> Shikimate 3-phosphate. ATP + Shikimate <=> ADP + Shikimate 3-phosphate (R02412, EC 2.7.1.71). Catalysed by shikimate kinase: 122649050, 122667661.
(6) Shikimate 3-phosphate <=> 5-O-(1-Carboxyvinyl)-3-phosphoshikimate. Phosphoenolpyruvate + Shikimate 3-phosphate <=> Orthophosphate + 5-O-(1-Carboxyvinyl)-3-phosphoshikimate (R03460, EC 2.5.1.19). Catalysed by 3-phosphoshikimate 1-carboxyvinyltransferase: 122664340, 122664428.
(7) 5-O-(1-Carboxyvinyl)-3-phosphoshikimate <=> Chorismate. 5-O-(1-Carboxyvinyl)-3-phosphoshikimate <=> Chorismate + Orthophosphate (R01714, EC 4.2.3.5). Catalysed by chorismate synthase: 122649766.

## Castasterone biosynthesis, plants, campesterol => castasterone (module M00371, complete in this genome)
(1) Campesterol <=> 22alpha-Hydroxy-campesterol. Campesterol + Oxygen + [Reduced NADPH---hemoprotein reductase] <=> 22alpha-Hydroxy-campesterol + [Oxidized NADPH---hemoprotein reductase] + H2O (R07445, EC 1.14.14.178). Catalysed by steroid 22S-hydroxylase: 122658580, 122661166; steroid 22S-hydroxylase: 122638371, 122640557, 122654025.
(2) 22alpha-Hydroxy-campesterol <=> (22S)-22-Hydroxycampest-4-en-3-one. 22alpha-Hydroxy-campesterol + [Reduced NADPH---hemoprotein reductase] + Oxygen <=> (22S)-22-Hydroxycampest-4-en-3-one + [Oxidized NADPH---hemoprotein reductase] + 2 H2O (R07446, EC 1.14.19.79). Catalysed by 3beta,22alpha-dihydroxysteroid 3-dehydrogenase: 122672797.
(3) (22S)-22-Hydroxycampest-4-en-3-one <=> 22alpha-Hydroxy-5alpha-campestan-3-one. (22S)-22-Hydroxycampest-4-en-3-one + NADPH + H+ <=> 22alpha-Hydroxy-5alpha-campestan-3-one + NADP+ (R07447, EC 1.3.1.22). Catalysed by steroid 5-alpha-reductase: 122646045.
(4) 22alpha-Hydroxy-5alpha-campestan-3-one <=> 3-Dehydro-6-deoxoteasterone. 22alpha-Hydroxy-5alpha-campestan-3-one + [Reduced NADPH---hemoprotein reductase] + Oxygen <=> 3-Dehydro-6-deoxoteasterone + [Oxidized NADPH---hemoprotein reductase] + H2O (R07791, EC 1.14.14.147). Catalysed by 3-epi-6-deoxocathasterone 23-monooxygenase: 122661980; 3-epi-6-deoxocathasterone 23-monooxygenase: 122653626, 122667105.
(5) 3-Dehydro-6-deoxoteasterone => 6-Deoxotyphasterol. Reaction R07473. No gene is listed for this step.
(6) 6-Deoxotyphasterol <=> 6-Deoxocastasterone. 6-Deoxotyphasterol + NADPH + H+ + Oxygen <=> 6-Deoxocastasterone + NADP+ + H2O (R07474, EC 1.14.-.-). Catalysed by typhasterol/6-deoxotyphasterol 2alpha-hydroxylase: 122655355, 122656893, 122661459, 122661460, 122665128, 122669117.
(7) 6-Deoxocastasterone <=> 6alpha-Hydroxycastasterone. 6-Deoxocastasterone + Oxygen + [Reduced NADPH---hemoprotein reductase] <=> 6alpha-Hydroxycastasterone + H2O + [Oxidized NADPH---hemoprotein reductase] (R07450, EC 1.14.14.179). Catalysed by brassinosteroid 6-oxygenase: 122655820, 122663736.
(8) 6alpha-Hydroxycastasterone <=> Castasterone. 6alpha-Hydroxycastasterone + Oxygen + [Reduced NADPH---hemoprotein reductase] <=> Castasterone + 2 H2O + [Oxidized NADPH---hemoprotein reductase] (R07451, EC 1.14.14.179). Catalysed by brassinosteroid 6-oxygenase: 122655820, 122663736.

## Tryptophan biosynthesis, chorismate => tryptophan (module M00023, complete in this genome)
(1) Chorismate <=> Anthranilate. Chorismate + Ammonia <=> Anthranilate + Pyruvate + H2O (R00985, EC 4.1.3.27). Catalysed by anthranilate synthase component I: 122643665, 122649902, 122667820; anthranilate synthase component II: 122646805. Alternatively: Chorismate + L-Glutamine <=> Anthranilate + Pyruvate + L-Glutamate (R00986, EC 4.1.3.27). Catalysed by anthranilate synthase component I: 122643665, 122649902, 122667820; anthranilate synthase component II: 122646805.
(2) Anthranilate <=> N-(5-Phospho-D-ribosyl)anthranilate. N-(5-Phospho-D-ribosyl)anthranilate + Diphosphate <=> Anthranilate + 5-Phospho-alpha-D-ribose 1-diphosphate (R01073, EC 2.4.2.18). Catalysed by anthranilate phosphoribosyltransferase: 122649450, 122656990, 122671270.
(3) N-(5-Phospho-D-ribosyl)anthranilate <=> 1-(2-Carboxyphenylamino)-1-deoxy-D-ribulose 5-phosphate (R03509, EC 5.3.1.24). Catalysed by phosphoribosylanthranilate isomerase: 122670969.
(4) 1-(2-Carboxyphenylamino)-1-deoxy-D-ribulose 5-phosphate <=> Indoleglycerol phosphate. 1-(2-Carboxyphenylamino)-1-deoxy-D-ribulose 5-phosphate <=> Indoleglycerol phosphate + CO2 + H2O (R03508, EC 4.1.1.48). Catalysed by indole-3-glycerol phosphate synthase: 122641130, 122661971.
(5) Indoleglycerol phosphate <=> L-Tryptophan. L-Serine + Indoleglycerol phosphate <=> L-Tryptophan + D-Glyceraldehyde 3-phosphate + H2O (R02722, EC 4.2.1.20). Catalysed by tryptophan synthase alpha chain: 122641947; tryptophan synthase beta chain: 122640838, 122641816, 122643144; tryptophan synthase beta chain: 122671694.

## Glyoxylate cycle (module M00012, complete in this genome)
(1) Acetyl-CoA + Oxaloacetate <=> Citrate. Citrate + CoA <=> Acetyl-CoA + H2O + Oxaloacetate (R00351, EC 2.3.3.1). Catalysed by citrate synthase: 122642972, 122651871.
(2) Citrate <=> cis-Aconitate. Citrate <=> cis-Aconitate + H2O (R01325, EC 4.2.1.3). Catalysed by aconitate hydratase: 122639836, 122641813, 122661448.
(3) cis-Aconitate <=> Isocitrate. Isocitrate <=> cis-Aconitate + H2O (R01900, EC 4.2.1.3). Catalysed by aconitate hydratase: 122639836, 122641813, 122661448.
(4) Isocitrate <=> Glyoxylate. Isocitrate <=> Succinate + Glyoxylate (R00479, EC 4.1.3.1). Catalysed by isocitrate/methylisocitrate lyase: 122653993.
(5) Acetyl-CoA + Glyoxylate <=> (S)-Malate. (S)-Malate + CoA <=> Acetyl-CoA + H2O + Glyoxylate (R00472, EC 2.3.3.9). Catalysed by malate synthase: 122653594.
(6) (S)-Malate <=> Oxaloacetate. (S)-Malate + NAD+ <=> Oxaloacetate + NADH + H+ (R00342, EC 1.1.1.37). Catalysed by malate dehydrogenase: 122642032, 122659290, 122663721; malate dehydrogenase: 122640805, 122651838, 122657580, 122662027, 122667545.

## Threonine biosynthesis, aspartate => homoserine => threonine (module M00018, complete in this genome)
(1) L-Aspartate <=> 4-Phospho-L-aspartate. Reaction R00480 (122656359, 122672862, 122661324), as in step 1 of module M00527.
(2) 4-Phospho-L-aspartate <=> L-Aspartate 4-semialdehyde. Reaction R02291 (122652490), as in step 2 of module M00527.
(3) L-Aspartate 4-semialdehyde <=> L-Homoserine. L-Homoserine + NAD+ <=> L-Aspartate 4-semialdehyde + NADH + H+ (R01773, EC 1.1.1.3). Catalysed by bifunctional aspartokinase / homoserine dehydrogenase 1: 122661324. Alternatively: L-Homoserine + NADP+ <=> L-Aspartate 4-semialdehyde + NADPH + H+ (R01775, EC 1.1.1.3). Catalysed by bifunctional aspartokinase / homoserine dehydrogenase 1: 122661324.
(4) L-Homoserine <=> O-Phospho-L-homoserine. ATP + L-Homoserine <=> ADP + O-Phospho-L-homoserine (R01771, EC 2.7.1.39). Catalysed by homoserine kinase: 122643545, 122643678, 122643681, 122643682, 122643683, 122644188, 122648280, 122654225, 122654229.
(5) O-Phospho-L-homoserine <=> L-Threonine. O-Phospho-L-homoserine + H2O <=> L-Threonine + Orthophosphate (R01466, EC 4.2.3.1). Catalysed by threonine synthase: 122656282, 122666601.

## C5 isoprenoid biosynthesis, mevalonate pathway (module M00095, complete in this genome)
(1) Acetyl-CoA <=> Acetoacetyl-CoA. 2 Acetyl-CoA <=> CoA + Acetoacetyl-CoA (R00238, EC 2.3.1.16, 2.3.1.9). Catalysed by acetyl-CoA C-acetyltransferase: 122656083, 122659854; acetyl-CoA acyltransferase 1: 122653513, 122668104.
(2) Acetoacetyl-CoA + Acetyl-CoA <=> (S)-3-Hydroxy-3-methylglutaryl-CoA. (S)-3-Hydroxy-3-methylglutaryl-CoA + CoA <=> Acetyl-CoA + H2O + Acetoacetyl-CoA (R01978, EC 2.3.3.10). Catalysed by hydroxymethylglutaryl-CoA synthase: 122648777, 122664694.
(3) (S)-3-Hydroxy-3-methylglutaryl-CoA <=> (R)-Mevalonate. Reaction R02082. No gene is listed for this step.
(4) (R)-Mevalonate <=> (R)-5-Phosphomevalonate. ATP + (R)-Mevalonate <=> ADP + (R)-5-Phosphomevalonate (R02245, EC 2.7.1.36). Catalysed by mevalonate kinase: 122646455.
(5) (R)-5-Phosphomevalonate <=> (R)-5-Diphosphomevalonate. ATP + (R)-5-Phosphomevalonate <=> ADP + (R)-5-Diphosphomevalonate (R03245, EC 2.7.4.2). Catalysed by phosphomevalonate kinase: 122642796, 122646109.
(6) (R)-5-Diphosphomevalonate <=> Isopentenyl diphosphate. ATP + (R)-5-Diphosphomevalonate <=> ADP + Orthophosphate + Isopentenyl diphosphate + CO2 (R01121, EC 4.1.1.33). Catalysed by diphosphomevalonate decarboxylase: 122665324.
(7) Isopentenyl diphosphate <=> Dimethylallyl diphosphate. Reaction R01123 (122663355, 122669965), as in step 8 of module M00096.

## Flavanone biosynthesis, phenylalanine => naringenin (module M00137, complete in this genome)
(1) L-Phenylalanine <=> trans-Cinnamate. Reaction R00697 (122646812, 122647453, 122652028, 122664470), as in step 1 of module M00039.
(2) trans-Cinnamate <=> 4-Coumarate. Reaction R02253 (122654565, 122670761), as in step 2 of module M00039.
(3) 4-Coumarate <=> p-Coumaroyl-CoA. Reaction R01616 (122641504, 122645852, 122646311, 122650071, 122651472, 122656206, 122658228, 122665231, 122667868, 122667869, 122670107, 122670108, 122670109, 122671222, 122671223), as in step 4 of module M00039.
(4) p-Coumaroyl-CoA <=> Naringenin chalcone. p-Coumaroyl-CoA + 3 Malonyl-CoA <=> Naringenin chalcone + 4 CoA + 3 CO2 (R01613, EC 2.3.1.74). Catalysed by chalcone synthase: 122638405, 122638406, 122638407, 122639730, 122639731, 122639733, 122639735, 122639736, 122646665, 122646666, 122648418, 122651293, 122651468, 122660784, 122662841, 122663603, 122663604, 122663605, 122663606, 122666282, 122666283, 122666284, 122666285, 122667850, 122667851, 122667852, 122667853, 122668381, 122671923, 122671926, 122671927, 122671928, 122671929, 122671931, 122671932, 122671933, 122672359, 122672441, 122672467, 122672721, 122672723.
(5) Naringenin chalcone <=> Naringenin. Naringenin <=> Naringenin chalcone (R02446, EC 5.5.1.6). Catalysed by chalcone isomerase: 122651594, 122651924, 122670731.

## Abscisic acid biosynthesis, plants, 9'-cis-neoxanthin/9-cis-violaxanthin => abscisic acid (module M00372, complete in this genome)
(1) 9'-cis-Neoxanthin <=> Xanthoxin. 9'-cis-Neoxanthin + Oxygen <=> Xanthoxin + C25-Allenic-apo-aldehyde (R06952, EC 1.13.11.51). Catalysed by 9-cis-epoxycarotenoid dioxygenase: 122639150, 122641161, 122649852, 122655474, 122668047, 122668048, 122668078.
(2) New starting compound: 9-cis-Violaxanthin <=> Xanthoxin. 9-cis-Violaxanthin + Oxygen <=> Xanthoxin + C25-Epoxy-apo-aldehyde (R06953, EC 1.13.11.51). Catalysed by 9-cis-epoxycarotenoid dioxygenase: 122639150, 122641161, 122649852, 122655474, 122668047, 122668048, 122668078.
(3) Xanthoxin <=> Abscisic aldehyde. Xanthoxin + NAD+ <=> Abscisic aldehyde + NADH + H+ (R06954, EC 1.1.1.288). Catalysed by xanthoxin dehydrogenase: 122648330, 122672765, 122672766.
(4) Abscisic aldehyde <=> Abscisate. Abscisic aldehyde + H2O + Oxygen <=> Abscisate + Hydrogen peroxide (R06957, EC 1.2.3.14). Catalysed by abscisic-aldehyde oxidase: 122664291, 122664298.

## Leucine biosynthesis, 2-oxoisovalerate => 2-oxoisocaproate (module M00432, complete in this genome)
(1) 3-Methyl-2-oxobutanoic acid + Acetyl-CoA <=> alpha-Isopropylmalate. alpha-Isopropylmalate + CoA <=> Acetyl-CoA + 3-Methyl-2-oxobutanoic acid + H2O (R01213, EC 2.3.3.13). Catalysed by 2-isopropylmalate synthase: 122640132, 122660345, 122671366.
(2) alpha-Isopropylmalate <=> (2R,3S)-3-Isopropylmalate. alpha-Isopropylmalate <=> 2-Isopropylmaleate + H2O (R03968, EC 4.2.1.33). Catalysed by 3-isopropylmalate/(R)-2-methylmalate dehydratase large subunit: 122655632; 3-isopropylmalate/(R)-2-methylmalate dehydratase small subunit: 122654467, 122655668. Then: (2R,3S)-3-Isopropylmalate <=> 2-Isopropylmaleate + H2O (R04001, EC 4.2.1.33). Catalysed by 3-isopropylmalate/(R)-2-methylmalate dehydratase large subunit: 122655632; 3-isopropylmalate/(R)-2-methylmalate dehydratase small subunit: 122654467, 122655668.
(3) (2R,3S)-3-Isopropylmalate => 4-Methyl-2-oxopentanoate. (2R,3S)-3-Isopropylmalate + NAD+ <=> (2S)-2-Isopropyl-3-oxosuccinate + NADH + H+ (R04426, EC 1.1.1.85). Catalysed by 3-isopropylmalate dehydrogenase: 122646615. Then: 4-Methyl-2-oxopentanoate + CO2 <=> (2S)-2-Isopropyl-3-oxosuccinate (R01652). Non-enzymatic.

## Melatonin biosynthesis, plants, tryptophan => serotonin => melatonin (module M00936, complete in this genome)
(1) L-Tryptophan <=> Tryptamine. L-Tryptophan <=> Tryptamine + CO2 (R00685, EC 4.1.1.105, 4.1.1.28). Catalysed by aromatic-L-amino-acid/L-tryptophan decarboxylase: 122647191, 122651458, 122669313.
(2) Tryptamine <=> Serotonin. Tryptamine + [Reduced NADPH---hemoprotein reductase] + Oxygen <=> Serotonin + [Oxidized NADPH---hemoprotein reductase] + H2O (R12659, EC 1.14.14.186). Catalysed by tryptamine 5-hydroxylase: 122671187.
(3) Serotonin <=> N-Acetylserotonin. Acetyl-CoA + Serotonin <=> CoA + N-Acetylserotonin (R02911, EC 2.3.1.87). Catalysed by aralkylamine N-acetyltransferase: 122651590, 122652924.
(4) N-Acetylserotonin <=> Melatonin. S-Adenosyl-L-methionine + N-Acetylserotonin <=> S-Adenosyl-L-homocysteine + Melatonin (R03130, EC 2.1.1.4). Catalysed by caffeic acid 3-O-methyltransferase / acetylserotonin O-methyltransferase / flavone 3'-O-methyltransferase: 122642835, 122643491, 122643587, 122643817, 122643818, 122645703, 122646398, 122648296, 122649077, 122649107, 122657823, 122657849, 122658914, 122658915, 122660412, 122660839, 122662261, 122663263, 122663693, 122664474, 122667447, 122667449, 122667450, 122667452, 122671618; acetylserotonin O-methyltransferase, plant: 122640418, 122657420, 122657421.

## Lutein biosynthesis, plants, lycopene => lutein (module M01040, complete in this genome)
(1) Lycopene <=> delta-Carotene (R06963, EC 5.5.1.18). Catalysed by lycopene epsilon-cyclase: 122667138.
(2) delta-Carotene <=> alpha-Carotene (R06962, EC 5.5.1.19). Catalysed by lycopene beta-cyclase: 122642657, 122669338.
(3) alpha-Carotene <=> Zeinoxanthin. alpha-Carotene + 2 Reduced ferredoxin + H+ + Oxygen <=> Zeinoxanthin + 2 Oxidized ferredoxin + H2O (R07530, EC 1.14.15.24, 1.14.-.-). Catalysed by beta-carotene 3-hydroxylase: 122665121, 122667540; beta-ring hydroxylase: 122666911.
(4) Zeinoxanthin <=> Lutein. Zeinoxanthin + [Reduced NADPH---hemoprotein reductase] + Oxygen <=> Lutein + [Oxidized NADPH---hemoprotein reductase] + H2O (R07531, EC 1.14.14.158). Catalysed by carotenoid epsilon hydroxylase: 122655775.

## Xanthophyll cycle (module M01046, complete in this genome)
(1) Violaxanthin <=> Antheraxanthin. Violaxanthin + Ascorbate <=> Antheraxanthin + Dehydroascorbate + H2O (R07178, EC 1.23.5.1). Catalysed by violaxanthin de-epoxidase: 122655509.
(2) Antheraxanthin <=> Zeaxanthin. Antheraxanthin + Ascorbate <=> Zeaxanthin + Dehydroascorbate + H2O (R07179, EC 1.23.5.1). Catalysed by violaxanthin de-epoxidase: 122655509.
(3) Zeaxanthin <=> Antheraxanthin. Zeaxanthin + 2 Reduced ferredoxin + 2 H+ + Oxygen <=> Antheraxanthin + 2 Oxidized ferredoxin + H2O (R06946, EC 1.14.15.21). Catalysed by zeaxanthin epoxidase: 122643843, 122661356.
(4) Antheraxanthin <=> Violaxanthin. Antheraxanthin + 2 Reduced ferredoxin + 2 H+ + Oxygen <=> Violaxanthin + 2 Oxidized ferredoxin + H2O (R06947, EC 1.14.15.21). Catalysed by zeaxanthin epoxidase: 122643843, 122661356.

## Zeaxanthin biosynthesis, lycopene => beta-carotene => zeaxanthin (module M01045, complete in this genome)
(1) Lycopene <=> gamma-Carotene (R05341, EC 5.5.1.19). Catalysed by lycopene beta-cyclase: 122642657, 122669338.
(2) gamma-Carotene <=> beta-Carotene (R03824, EC 5.5.1.19). Catalysed by lycopene beta-cyclase: 122642657, 122669338.
(3) beta-Carotene <=> beta-Cryptoxanthin. beta-Carotene + 2 Reduced ferredoxin + H+ + Oxygen <=> beta-Cryptoxanthin + 2 Oxidized ferredoxin + H2O (R07558, EC 1.14.15.24, 1.14.-.-). Catalysed by beta-carotene 3-hydroxylase: 122665121, 122667540; beta-ring hydroxylase: 122666911.
